1349.244 (emmamglass/PATHGENN): One carbon pool by folate
Organism: Streptococcus uberis
13 reactions and 9 genes.
The model file names no subsystems; reactions are grouped by the subsystem or pathway that their identifiers have in BiGG, VMH, KEGG or MetaCyc, so a group may be only a fragment of its pathway.
Gene identifiers with a prefix, such as rum:CK1_06990, appear to be sequence matches in KEGG and can belong to other species.

reaction | equation | compartment | EC | gene rule | PMID
rxn32228_c: 5-Formyltetrahydrofolate Cyclo-Ligase | 5-Formyltetrahydrofolate + ATP => ADP + Phosphate + 5-10-Methenyltetrahydrofolate | cytosol | 6.3.3.2 | rum:CK1_06990 or sub:SUB1694 | -
rxn35343_c: N2-Formyl-N1-(5-phospho-D-ribosyl)glycinamide formyltransferase | N-Formyl-GAR + 2 H+ + Tetrahydrofolate <=> 5-10-Methenyltetrahydrofolate + GAR + H2O | cytosol | 2.1.2.2 | sub:SUB0029 | -
rxn35246_c: Methenyltetrahydrofolate Cyclohydrolase | H+ + 10-Formyltetrahydrofolate <=> H2O + 5-10-Methenyltetrahydrofolate | cytosol | 3.5.4.9 | sub:SUB1277 | -
rxn32777_c: Methylenetetrahydrofolate Dehydrogenase (Nadp+) | NADPH + 5-10-Methenyltetrahydrofolate <=> 5-10-Methylenetetrahydrofolate + NADP | cytosol | 1.5.1.5 | sub:SUB1277 | -
rxn04954_c: 5-methyltetrahydrofolate:NAD+ oxidoreductase | NAD + 5-Methyltetrahydrofolate <=> NADH + H+ + 5-10-Methylenetetrahydrofolate | cytosol | 1.5.1.20 | - | -
rxn30128_c: 10-Formyltetrahydrofolate:L-methionyl-tRNA N-formyltransferase | L-Methionyl-tRNA + 10-Formyltetrahydrofolate <=> N-Formylmethionyl-tRNA + H+ + Tetrahydrofolate | cytosol | 2.1.2.9 | sub:SUB1388 or eat:EAT1b_2867 or tmr:Tmar_0918 | -
rxn12649_c: 5,6,7,8-Tetrahydrofolate:Nadp+ Oxidoreductase | Folate + 2 NADPH + 2 H+ <=> 2 NADP + Tetrahydrofolate | cytosol | 1.5.1.3 | sub:SUB0772 | -
rxn30104_c: 5,6,7,8-tetrahydrofolate:NADP+ oxidoreductase | NADP + Tetrahydrofolate <=> NADPH + H+ + Dihydrofolate | cytosol | 1.5.1.3 | sub:SUB0772 | -
rxn01601_c: Dihydrofolate:NAD+ oxidoreductase | Dihydrofolate + NAD <=> NADH + H+ + Folate | cytosol | 1.5.1.3 | sub:SUB0772 | -
rxn14120_c: 5,6,7,8-Tetrahydrofolate:NAD+ oxidoreductase | 2 NAD + Tetrahydrofolate <=> 2 NADH + 2 H+ + Folate | cytosol | 1.5.1.3 | sub:SUB0772 | -
rxn01602_c: Dihydrofolate:NADP+ oxidoreductase | NADP + Dihydrofolate <=> NADPH + H+ + Folate | cytosol | 1.5.1.3 | sub:SUB0772 | -
rxn32434_c: 5,6,7,8-Tetrahydrofolate:NAD+ oxidoreductase | NADH + H+ + Dihydrofolate <=> NAD + Tetrahydrofolate | cytosol | 1.5.1.3 | sub:SUB0772 | -
rxn31923_c: Formate--Tetrahydrofolate Ligase | ATP + Formate + Tetrahydrofolate <=> ADP + Phosphate + 10-Formyltetrahydrofolate | cytosol | 6.3.4.3 | sub:SUB0942 | -